Cardiolipin Biosynthesis CL(12:0/15:0/15:1(11Z)/24:1(9Z)) (SMP0006035, PW006833)

Organism: Saccharomyces cerevisiae
Category: Metabolite Pathway / Metabolic

Description:
The biosynthesis of cardiolipin (CL) begins in the endoplasmic reticulum. Glycerone phosphate interacts with an NADPH resulting in the release of NADP and glycerol 3-phosphate. Glycerol 3-phosphate reacts with glycerol-3-phosphate O-acyltransferase resulting in the release of 1-acyl-sn-glycerol 3-phosphate (lysophosphatidic acid or LysoPA). The resulting compound reacts with an acyl-CoA via lysophosphatidate acyltransferase, resulting in the release of a phosphatidic acid (PA or 1,2-diacyl-sn-glycerol 3-phosphate). Phosphatidic acid is transported to the mitochondrial outer membrane. Once in, it gets transported into the mitochondrial inner membrane. The phosphatidic acid reacts with cytidine triphosphate through a phosphatidate cytidyltransferase resulting in the release of a CDP-diacylglycerol (CDP-DG). The resulting compound reacts with a glycerol 3-phosphate through a CDP-diacylglycerol-glycerol-3-phosphate 3-phosphatidyltransferase resulting in the release of cytidine monophosphate and phosphatidylglycerophosphate (PGP). PGP reacts with phosphatidylglycerophosphatase GEP4 resulting in the release of phosphatidylglycerol (PG). PG reacts with a CDP-DG through a cardiolipin synthase resulting in the release of CL and cytidine monophosphate. Cardiolipin remodelling begins with the removal of an acyl chain to form 1-monolysocardiolipin (1-MLCL) via the lipase Cld1p. This is followed by the enzyme Taz1p transferring an acyl chain from a phospholipid (e.g. phosphatidylcholine) to reform cardiolipin.

Reactions:
1. Hydrogen Ion + Glycerone phosphate + NADPH => NADP + Glycerol 3-phosphate
2. (2E)-Hexadecenoyl-CoA + Glycerol 3-phosphate => Coenzyme A + 1-palmitoylglycerol 3-phosphate; catalysed by Glycerol-3-phosphate O-acyltransferase (GPT2, SCT1)
3. Palmityl-CoA + 1-palmitoylglycerol 3-phosphate => Coenzyme A + PA(12:0/15:0); catalysed by oleoyl-CoA: lysophosphatidate acyltransferase (LOA1, ALE1, TGL4, SLC1, TGL5)
4. Transport: PA(12:0/15:0) [Mitochondrial Outer Membrane] => PA(12:0/15:0) [Inner Membrane]; transporter: Ups1/Mdm35p heterodimer (UPS1, MDM35)
5. Transport: PA(12:0/15:0) [Endoplasmic Reticulum] => PA(12:0/15:0) [Mitochondrial Outer Membrane]; transporter: ERMES COMPLEX (MMM1, MDM12, MDM10, MDM34)
6. Cytidine triphosphate + Hydrogen Ion + PA(12:0/15:0) => CDP-DG(12:0/15:0) + Pyrophosphate; catalysed by Phosphatidate cytidylyltransferase (CDS1, TAM41); EC 2.7.7.41
7. CDP-DG(12:0/15:0) + Glycerol 3-phosphate => Cytidine monophosphate + PGP(16:0/16:0) + Hydrogen Ion; catalysed by CDP-diacylglycerol--glycerol-3-phosphate 3-phosphatidyltransferase (PGS1); EC 2.7.8.5
8. Water + PGP(16:0/16:0) => PG(16:0/16:0) + Phosphate; catalysed by Phosphatidylglycerophosphatase GEP4, mitochondrial (GEP4); EC 3.1.3.27
9. PG(16:0/16:0) + CDP-DG(15:1(11Z)/24:1(9Z)) => Cytidine monophosphate + Hydrogen Ion + CL(12:0/15:0/15:1(11Z)/24:1(9Z)); catalysed by Cardiolipin synthase (CMP-forming) (CRD1); EC 2.7.8.41
10. CL(12:0/15:0/15:1(11Z)/24:1(9Z)) => CL(12:0/15:0/15:1(11Z)/24:1(9Z)) (the change is not specified)
11. CL(12:0/15:0/15:1(11Z)/24:1(9Z)) => 1-MLCL(0:0/16:0/16:0/16:0); catalysed by lipase Cldp1 (CENPK1137D_3078)
12. 1-MLCL(0:0/16:0/16:0/16:0) => 2-MLCL(16:0/16:0/16:0/0:0)
13. 2-MLCL(16:0/16:0/16:0/0:0) => 2-MLCL(16:0/16:0/16:0/0:0) (the change is not specified)
14. 2-MLCL(16:0/16:0/16:0/0:0) => CL(12:0/15:0/15:1(11Z)/24:1(9Z)); catalysed by transacylase Taz1p (CENPK1137D_1833)

Proteins:
Glycerol-3-phosphate O-acyltransferase 2 (GPT2, P36148); Glycerol-3-phosphate O-acyltransferase 1 (SCT1, P32784); acyl-CoA:lyso-phospholipid acyltransferase (ALE1, Q08548); Probable 1-acyl-sn-glycerol-3-phosphate acyltransferase (SLC1, P33333); Lipase 4 (TGL4, P36165); Lysophosphatidic acid:oleoyl-CoA acyltransferase 1 (LOA1, Q06508); Lipase 5 (TGL5, Q12043); CDP-diacylglycerol--glycerol-3-phosphate 3-phosphatidyltransferase (PGS1, P25578); Phosphatidate cytidylyltransferase, mitochondrial (TAM41, P53230); Phosphatidylglycerophosphatase GEP4, mitochondrial (GEP4, P38812); Protein UPS1, mitochondrial (UPS1, Q05776); Mitochondrial distribution and morphology protein 34 (MDM34, P53083); Phosphatidate cytidylyltransferase (CDS1, P38221); Mitochondrial distribution and morphology protein 35 (MDM35, O60200); Maintenance of mitochondrial morphology protein 1 (MMM1, P41800); Mitochondrial distribution and morphology protein 10 (MDM10, P18409); Mitochondrial distribution and morphology protein 12 (MDM12, Q92328); Cardiolipin synthase (CMP-forming) (CRD1, Q07560); lipase Cldp1 (CENPK1137D_3078, N1P9W4); transacylase Taz1p (CENPK1137D_1833, N1NWI7)

Metabolites:
(2E)-Hexadecenoyl-CoA; 1-MLCL(0:0/16:0/16:0/16:0); 1-palmitoylglycerol 3-phosphate; 2-MLCL(16:0/16:0/16:0/0:0); CDP-DG(12:0/15:0); CDP-DG(15:1(11Z)/24:1(9Z)); CL(12:0/15:0/15:1(11Z)/24:1(9Z)); Coenzyme A; Cytidine monophosphate; Cytidine triphosphate; Glycerol 3-phosphate; Glycerone phosphate; Hydrogen Ion; NADP; NADPH; PA(12:0/15:0); PG(16:0/16:0); PGP(16:0/16:0); Palmityl-CoA; Phosphate; Pyrophosphate; Water

References:
PMID 8196651, PMID 7961476, PMID 15210723, PMID 7476212, PMID 8789261, PMID 9169874, PMID 11544256, PMID 8196765, PMID 24374639, PMID 7608137, PMID 1332308, PMID 8972579, PMID 8203164